Pathway: Protein export - Mycoplasmopsis bovis HB0801
KEGG pathway mbi03060
Organism: Mycoplasmopsis bovis HB0801 (Prokaryotes > Bacteria > Mycoplasmatota > Mycoplasmopsis)
Derived from the reference map by orthology, which does not show that the pathway is active here.
Class: Genetic Information Processing > Folding, sorting and degradation

Genes:
  secY (Mbov_0604): preprotein translocase subunit secY [K03076]
  secE (Mbov_0047): preprotein translocase subunit SecE [K03073]
  secDF (Mbov_0265): SecD/SecF fusion protein [K12257]
  yidC (Mbov_0067): preprotein translocase subunit [K03217]
  secA (Mbov_0310): preprotein translocase subunit SecA [K03070; EC 7.4.2.8]
  srp54 (Mbov_0665): signal recognition particle subunit [K03106; EC 3.6.5.4]
  ftsY (Mbov_0224): signal recognition particle receptor [K03110]
  Mbov_0257: signal peptidase II [K03101; EC 3.4.23.36]
